Methylglyoxal Metabolism in an organism or community that the file does not name
Subsystem of iEKO11_1354 (pascalaldo/bigg_models_data), a genome-scale metabolic model of an organism or community that the file does not name. It holds 9 reactions and 8 genes.

- H2O + O2 + Aminoacetone => Ammonium + Hydrogen peroxide + Methylglyoxal in the cytosol. Aminoacetone:oxygen oxidoreductase(deaminating)(flavin-containing) (EC 1.4.3.21, 1.4.3.4, 1.4.3.6), no gene assigned.
- H+ + NADPH + Methylglyoxal => NADP+ + Acetol in the cytosol. aldose reductase (methylglyoxal) (EC 1.1.1, 1.1.1.-), encoded by EKO11_0703 or EKO11_3716 or EKO11_1994 or EKO11_0713.
- H2O + Methylglyoxal => H+ + D-Lactate in the cytosol. glyoxalase III (EC 4.2.1.130), no gene assigned.
- H+ + NADH + Methylglyoxal => D-Lactaldehyde + NAD+ in the cytosol. D-Lactaldehyde:NAD+ 1-oxidoreductase (EC 1.1.1.78, 1.1.1.79), encoded by EKO11_4366.
- NADH + H+ + D-Lactaldehyde <=> (R)-Propane-1,2-diol + NAD+ in the cytosol. lacaldehyde reductase (R-propane-1,2-diol forming) (EC 1.1.1.77), no gene assigned.
- H+ + NADPH + Methylglyoxal => L-Lactaldehyde + NADP+ in the cytosol. L-Lactaldehyde:NADP+ 1-oxidoreductase (EC 1.1.1.283, 1.2.1.49), no gene assigned.
- Reduced glutathione + Methylglyoxal => (R)-S-Lactoylglutathione in the cytosol. lactoylglutathione lyase (EC 4.4.1.5), encoded by EKO11_2123.
- H2O + (R)-S-Lactoylglutathione => H+ + D-Lactate + Reduced glutathione in the cytosol. hydroxyacylglutathione hydrolase (EC 3.1.2.6), encoded by EKO11_3711.
- Dihydroxyacetone phosphate => Phosphate + Methylglyoxal in the cytosol. methylglyoxal synthase (EC 4.2.3.3), encoded by EKO11_2867.

Genes: EKO11_0703, EKO11_3716, EKO11_1994, EKO11_0713, EKO11_3711, EKO11_4366, EKO11_2123, EKO11_2867